Organism: Mus musculus
Category: Metabolic
Propagated by homology from PW038573

Summary:
A triglyceride (TG, triacylglycerol, TAG, or triacylglyceride) is an ester derived from glycerol and three fatty acids. Triglycerides are the main constituents of body fat in humans and other animals, as well as vegetable fat. They are also present in the blood to enable the bidirectional transference of adipose fat and blood glucose from the liver, and are a major component of human skin oils. (Wikipedia) De novo biosynthesis of triglycerides is also known as the phosphatidic acid pathway, and it is mainly associated with the liver and adipose tissue. All membrane-localized enzymes are coloured dark green in the image. First, dihydroxyacetone phosphate (or glycerone phosphate) from glycolysis is used by the cytosolic enzyme glycerol-3-phosphate dehydrogenase [NAD(+)] to synthesize sn-glycerol 3-phosphate. Second, the mitochondrial outer membrane enzyme glycerol-3-phosphate acyltransferase esterifies an acyl-group to the sn-1 position of sn-glycerol 3-phosphate to form 1-acyl-sn-glycerol 3-phosphate (lysophosphatidic acid or LPA). The next three steps are localized to the endoplasmic reticulum membrane. The enzyme 1-acyl-sn-glycerol-3-phosphate acyltransferase converts LPA into phosphatidic acid (1,2-diacyl-sn-glycerol 3-phosphate) by esterifying an acyl-group to the sn-2 position of the glycerol backbone. Next, magnesium-dependent phosphatidate phosphatase catalyzes the conversion of phosphatidic acid into diacylglycerol. Last, the enzyme diacylglycerol O-acyltransferase synthesizes triacylglycerol from diacylglycerol and a fatty acyl-CoA.

Proteins:
Glycerol-3-phosphate dehydrogenase [NAD(+)], cytoplasmic (Gpd1, P13707)

Metabolites:
Coenzyme A; DG(8:0/i-17:0/0:0); Dihydroxyacetone phosphate; Glycerol 3-phosphate; Hydrogen Ion; Isoheptadecanoyl-CoA; LysoPA(8:0/0:0); NAD; NADH; Nonadecanoyl-CoA; Octanoyl-CoA; PA(8:0/i-17:0); Phosphate; TG(8:0/i-17:0/19:0); Water

Reactions among these elements:
1. Dihydroxyacetone phosphate + NADH => Glycerol 3-phosphate + NAD; catalysed by Glycerol-3-phosphate dehydrogenase [NAD(+)], cytoplasmic (Gpd1)
2. Octanoyl-CoA + Glycerol 3-phosphate => Coenzyme A + LysoPA(8:0/0:0); catalysed by Glycerol-3-phosphate acyltransferase (Gpam)
3. LysoPA(8:0/0:0) + Isoheptadecanoyl-CoA => Coenzyme A + PA(8:0/i-17:0); catalysed by 1-Acyl-sn-glycerol-3-phosphate acyltransferase (Agpat2)
4. PA(8:0/i-17:0) + Water => DG(8:0/i-17:0/0:0) + Phosphate; catalysed by Phosphatidate phosphatase (Lpin1)
5. DG(8:0/i-17:0/0:0) + Nonadecanoyl-CoA => TG(8:0/i-17:0/19:0) + Coenzyme A; catalysed by Diacylglycerol O-acyltransferase

Pathway: De Novo Triacylglycerol Biosynthesis TG(8:0/i-17:0/19:0) (PW147656)